Cardiolipin Biosynthesis CL(8:0/11:0/i-18:0/20:0) (SMP0226930)

Organism: Homo sapiens
Category: Metabolite Pathway / Metabolic

Description:
Cardiolipin (CL) is an important component of the inner mitochondrial membrane where it constitutes about 20% of the total lipid composition. It is essential for the optimal function of numerous enzymes that are involved in mitochondrial energy metabolism (Wikipedia). Cardiolipin biosynthesis occurs mainly in the mitochondria, but there also exists an alternative synthesis route for CDP-diacylglycerol that takes place in the endoplasmic reticulum. This second route may supplement this pathway. All membrane-localized enzymes are coloured dark green in the image. First, dihydroxyacetone phosphate (or glycerone phosphate) from glycolysis is used by the cytosolic enzyme glycerol-3-phosphate dehydrogenase [NAD(+)] to synthesize sn-glycerol 3-phosphate. Second, the mitochondrial outer membrane enzyme glycerol-3-phosphate acyltransferase esterifies an acyl-group to the sn-1 position of sn-glycerol 3-phosphate to form 1-acyl-sn-glycerol 3-phosphate (lysophosphatidic acid or LPA). Third, the enzyme 1-acyl-sn-glycerol-3-phosphate acyltransferase converts LPA into phosphatidic acid (PA or 1,2-diacyl-sn-glycerol 3-phosphate) by esterifying an acyl-group to the sn-2 position of the glycerol backbone. PA is then transferred to the inner mitochondrial membrane to continue cardiolipin synthesis. Fourth, magnesium-dependent phosphatidate cytidylyltransferase catalyzes the conversion of PA into CDP-diacylglycerol. Fifth, CDP-diacylglycerol--glycerol-3-phosphate 3-phosphatidyltransferase synthesizes phosphatidylglycerophosphate (PGP). Sixth, phosphatidylglycerophosphatase and protein-tyrosine phosphatase dephosphorylates PGP to form phosphatidylglycerol (PG). Last, cardiolipin synthase catalyzes the synthesis of cardiolipin by transferring a phosphatidyl group from a second CDP-diacylglycerol to PG. It requires a divalent metal cation cofactor.

References:
PMID 16678169, PMID 21173190, PMID 22409430, PMID 18238778, PMID 16460752, PMID 24549054, PMID 7772607, PMID 14702039, PMID 17974005